One subsystem of Path2Models BMID000000142602, a genome-scale metabolic model of Pantoea ananatis PA13: 24 reactions and 18 genes.
The model assigns no subsystems; reactions are grouped by the KEGG pathway of their KEGG reaction, so a group may be only a fragment of its pathway. Arrows are two-way because the pipeline did not curate directions.

- H2O + citraconate(2-) <-> D-erythro-3-methylmalate(2-) in the intracellular. R03898 (EC 4.2.1.35), encoded by leuC or leuD.
- NADH(2-) + CO(2) + 2-oxobutanoate <-> D-erythro-3-methylmalate(2-) + NAD(+) in the intracellular. (2R,3S)-3-methylmalate:NAD+ oxidoreductase (EC 1.1.1.85, 1.1.1.n5), encoded by leuB.
- H(+) + NADH(2-) + (2S)-2-isopropyl-3-oxosuccinate(2-) <-> NAD(+) + (2R,3S)-3-isopropylmalate(2-) in the intracellular. 3-Isopropylmalate:NAD+ oxidoreductase (EC 1.1.1.85), encoded by leuB.
- (2R,3S)-3-isopropylmalate(2-) <-> 2-isopropylmaleate(2-) + H2O in the intracellular. 3-Isopropylmalate hydro-lyase (EC 4.2.1.33), encoded by leuC or leuD.
- (2S)-2-isopropylmalate(2-) <-> 2-isopropylmaleate(2-) + H2O in the intracellular. 2-Isopropylmalate hydro-lyase (EC 4.2.1.33), encoded by leuC or leuD.
- H(+) + NADH(2-) + NH4(+) + 4-methyl-2-oxopentanoate <-> L-leucine zwitterion + H2O + NAD(+) in the intracellular. L-leucine:NAD+ oxidoreductase (deaminating) (EC 1.4.1.9), encoded by PAGR_RS01085.
- 4-methyl-2-oxopentanoate + L-glutamate <-> L-leucine zwitterion + 2-oxoglutarate in the intracellular. L-Leucine:2-oxoglutarate aminotransferase (EC 2.6.1.42, 2.6.1.6, 2.6.1.67), encoded by PAGR_RS01085.
- 3-methyl-2-oxobutanoate + L-glutamate <-> L-valine zwitterion + 2-oxoglutarate in the intracellular. L-Valine:2-oxoglutarate aminotransferase (EC 2.6.1.42, 2.6.1.6), encoded by PAGR_RS01085 or PAGR_RS00060 or PAGR_RS07160.
- 2-oxoglutarate + L-isoleucine zwitterion <-> (S)-3-methyl-2-oxovalerate + L-glutamate in the intracellular. L-Isoleucine:2-oxoglutarate aminotransferase (EC 2.6.1.42, 2.6.1.67), encoded by PAGR_RS01085.
- H2O + (S)-3-methyl-2-oxovalerate <-> (2R,3R)-2,3-dihydroxy-3-methylpentanoate in the intracellular. (R)-2,3-Dihydroxy-3-methylpentanoate hydro-lyase (EC 4.2.1.9), encoded by ilvD or PAGR_RS13030.
- H(+) + (R)-3-hydroxy-3-methyl-2-oxopentanoate + NADPH <-> (2R,3R)-2,3-dihydroxy-3-methylpentanoate + NADP(+) in the intracellular. (R)-2,3-Dihydroxy-3-methylpentanoate:NADP+ oxidoreductase (isomerizing) (EC 1.1.1.86), encoded by ilvC.
- H(+) + 3-hydroxy-3-methyl-2-oxobutanoate + NADPH <-> NADP(+) + 2,3-dihydroxy-3-methylbutanoate in the intracellular. (R)-2,3-Dihydroxy-3-methylbutanoate:NADP+ oxidoreductase (isomerizing) (EC 1.1.1.86), encoded by ilvC.
- 2,3-dihydroxy-3-methylbutanoate <-> H2O + 3-methyl-2-oxobutanoate in the intracellular. 2,3-Dihydroxy-3-methylbutanoate hydro-lyase (EC 4.2.1.9), encoded by ilvD or PAGR_RS13030.
- H2O + acetyl-CoA(4-) + 3-methyl-2-oxobutanoate <-> H(+) + CoA + (2S)-2-isopropylmalate(2-) in the intracellular. acetyl-CoA:3-methyl-2-oxobutanoate C-acetyltransferase (thioester-hydrolysing, carboxymethyl-forming) (EC 2.3.3.13, 4.1.3.12), encoded by leuA or leuA.
- 3-methyl-2-oxobutanoate + L-alanine zwitterion <-> L-valine zwitterion + pyruvate in the intracellular. L-Valine:pyruvate aminotransferase (EC 2.6.1.66), encoded by PAGR_RS00060 or PAGR_RS07160 or PAGR_RS01085.
- H(+) + 2-oxobutanoate + pyruvate <-> (S)-2-hydroxy-2-ethyl-3-oxobutanoate + CO(2) in the intracellular. pyruvate:2-oxobutanoate acetaldehydetransferase (decarboxylating) (EC 2.2.1.6, 4.1.3.18), encoded by ilvG or ilvM or ilvN or ilvI or alsS.
- (S)-2-hydroxy-2-ethyl-3-oxobutanoate <-> (R)-3-hydroxy-3-methyl-2-oxopentanoate in the intracellular. (S)-2-Aceto-2-hydroxybutanoate:NADP+ oxidoreductase (isomerizing) (EC 1.1.1.86, 5.4.99.3), encoded by ilvC.
- H(+) + 2 pyruvate <-> CO(2) + 2-acetyllactate in the intracellular. pyruvate:pyruvate acetaldehydetransferase (decarboxylating) (EC 2.2.1.6, 4.1.3.18), encoded by ilvG or ilvM or ilvN or ilvI or alsS.
- 3-hydroxy-3-methyl-2-oxobutanoate <-> 2-acetyllactate in the intracellular. 2-Acetolactate methylmutase (EC 1.1.1.86, 5.4.99.3), encoded by ilvC.
- H(+) + (2S)-2-isopropyl-3-oxosuccinate(2-) <-> CO(2) + 4-methyl-2-oxopentanoate in the intracellular. R01652 (EC 1.1.1.85), encoded by leuB.
- H(+) + NADH(2-) + NH4(+) + 3-methyl-2-oxobutanoate <-> L-valine zwitterion + H2O + NAD(+) in the intracellular. L-Valine:NAD+ oxidoreductase(deaminating) (EC 1.4.1.23, 1.4.1.9), encoded by PAGR_RS00060 or PAGR_RS01085 or PAGR_RS07160.
- H2O + L-isoleucine zwitterion + NAD(+) <-> H(+) + NADH(2-) + NH4(+) + (S)-3-methyl-2-oxovalerate in the intracellular. L-Isoleucine:NAD+ oxidoreductase(deaminating) (EC 1.4.1.9), encoded by PAGR_RS01085.
- NH4(+) + 2-oxobutanoate <-> L-threonine zwitterion in the intracellular. L-threonine ammonia-lyase (2-oxobutanoate-forming) (EC 4.3.1.19), encoded by ilvA or tdcB or PAGR_RS16995.
- H2O + citraconate(2-) <-> D-citramalate(2-) in the intracellular. (R)-2-Methylmalate hydro-lyase (EC 4.2.1.35), encoded by leuC or leuD.

Subsystem: Valine, leucine and isoleucine biosynthesis